83554.74 (emmamglass/Bacterial_Pathogens_GENRE_Database): Steroid biosynthesis
Organism: Chlamydia psittaci
6 reactions.
The model file names no subsystems; reactions are grouped by the subsystem or pathway that their identifiers have in BiGG, VMH, KEGG or MetaCyc, so a group may be only a fragment of its pathway.

1. Cycloeucalenol lyase (cyclopropane-decyclizing), EC 5.5.1.9
   Cycloeucalenol <=> Obtusifoliol  (cytosol)

2. rxn07314, EC 1.3.1.70
   NADPH + H+ + delta8,14 -Sterol <=> 4alpha-Methylfecosterol + NADP  (cytosol)

3. R07484, EC 5.3.3.5
   4alpha-Methylfecosterol <=> 24-Methylene lophenol  (cytosol)

4. rxn07321, EC 1.14.13.72
   24-Methylene lophenol <=> Episterol  (cytosol)

5. (S)-2,3-Epoxysqualene mutase (cyclizing, cycloartenol-forming), EC 5.4.99.8
   Squalene 2,3-oxide <=> Cycloartenol  (cytosol)

6. R07481, EC 2.1.1.41
   S-Adenosyl-L-methionine + Cycloartenol <=> S-Adenosyl-homocysteine + H+ + 24-Methylenecycloartanol  (cytosol)